One subsystem of SRR9220469.asm1 (Gibbons-Lab/2021_microbiome_course_data), a genome-scale metabolic model of an organism or community that the file does not name: 3 reactions and 2 genes.
The model file names no subsystems; reactions are grouped by the subsystem or pathway that their identifiers have in BiGG, VMH, KEGG or MetaCyc, so a group may be only a fragment of its pathway.

- N-Acetyl-D-glucosamine 1-phosphate + UTP + H+ => Diphosphate + UDP-N-acetyl-D-glucosamine in the cytosol. UDP-N-acetylglucosamine diphosphorylase, encoded by k141_1_357.
- Phosphoenolpyruvate + UDP-N-acetyl-D-glucosamine => Phosphate + UDP-N-acetyl-3-O-(1-carboxyvinyl)-D-glucosamine in the cytosol. UDP-N-acetylglucosamine 1-carboxyvinyltransferase, encoded by k141_19_120.
- Undecaprenyl-diphospho-N-acetylmuramoyl-L-alanyl-gamma-D-glutamyl-L-lysyl-D-alanyl-D-alanine + UDP-N-acetyl-D-glucosamine <=> Undecaprenyl-diphospho-N-acetylmuramoyl-(N-acetylglucosamine)-L-alanyl-gamma-D-glutamyl-L-lysyl-D-alanyl-D-alanine + UDP + H+ in the cytosol. UDP-N-acetylglucosamine-N-acetylmuramyl-(pentapeptide)pyrophosphoryl-undecaprenol N-acetylglucosamine transferase, no gene assigned.

Genes: k141_19_120, k141_1_357

Subsystem: Cell Wall/Membrane/Envelope Metabolism